Pathway: Biosynthesis of cofactors - Xanthobacter dioxanivorans (part 1 of 2)
KEGG pathway xdi01240
Organism: Xanthobacter dioxanivorans (Prokaryotes > Bacteria > Alphaproteobacteria > Xanthobacter)
Genes are placed on KEGG's reference pathway by orthology. The organism may not use every step.
Class: Pathway map

NAD biosynthesis, aspartate => quinolinate => NAD (module M00115, complete in this genome):
1. L-Aspartate => Iminoaspartate. L-Aspartate + Oxygen <=> Iminoaspartate + Hydrogen peroxide (R00481, EC 1.4.3.16). Catalysed by L-aspartate oxidase: EZH22_01205.
2. Iminoaspartate => Quinolinate. Quinolinate + 2 H2O + Orthophosphate <=> Iminoaspartate + Glycerone phosphate (R04292, EC 2.5.1.72). Catalysed by quinolinate synthase: nadA (EZH22_01210).
3. Quinolinate => Nicotinate D-ribonucleotide. Nicotinate D-ribonucleotide + Diphosphate + CO2 <=> Quinolinate + 5-Phospho-alpha-D-ribose 1-diphosphate (R03348, EC 2.4.2.19). Catalysed by nicotinate-nucleotide pyrophosphorylase (carboxylating): EZH22_01200, nadC (EZH22_05160).
4. Nicotinate D-ribonucleotide => Deamino-NAD+. ATP + Nicotinate D-ribonucleotide <=> Diphosphate + Deamino-NAD+ (R03005, EC 2.7.7.18). Catalysed by nicotinate-nucleotide adenylyltransferase: EZH22_08465.
5. Deamino-NAD+ => NAD+. ATP + Deamino-NAD+ + Ammonia <=> AMP + Diphosphate + NAD+ (R00189, EC 6.3.1.5). Catalysed by NAD+ synthase: EZH22_16305. Alternatively: ATP + Deamino-NAD+ + L-Glutamine + H2O <=> AMP + Diphosphate + NAD+ + L-Glutamate (R00257, EC 6.3.5.1). Catalysed by NAD+ synthase (glutamine-hydrolysing): EZH22_20885.

Pyrimidine ribonucleotide biosynthesis, UMP => UDP/UTP,CDP/CTP (module M00052, complete in this genome):
1. UMP <=> UDP. ATP + UMP <=> ADP + UDP (R00158, EC 2.7.4.22). Catalysed by uridylate kinase: EZH22_18570.
2. UDP <=> UTP. ATP + UDP <=> ADP + UTP (R00156, EC 2.7.4.6). Catalysed by nucleoside-diphosphate kinase: ndk (EZH22_13600).
3. UTP => CTP. ATP + UTP + Ammonia <=> ADP + Orthophosphate + CTP (R00571, EC 6.3.4.2). Catalysed by CTP synthase: EZH22_22770. Alternatively: ATP + UTP + L-Glutamine + H2O <=> ADP + Orthophosphate + CTP + L-Glutamate (R00573, EC 6.3.4.2). Catalysed by CTP synthase: EZH22_22770.
4. CTP <=> CDP. ATP + CDP <=> ADP + CTP (R00570, EC 2.7.4.6). Catalysed by nucleoside-diphosphate kinase: ndk.

Pantothenate biosynthesis, valine/L-aspartate => pantothenate (module M00119, complete in this genome):
1. L-Valine <=> 3-Methyl-2-oxobutanoic acid. L-Valine + 2-Oxoglutarate <=> 3-Methyl-2-oxobutanoic acid + L-Glutamate (R01214, EC 2.6.1.42). Catalysed by branched-chain amino acid aminotransferase: EZH22_11105, EZH22_19885.
2. 3-Methyl-2-oxobutanoic acid => 2-Dehydropantoate. 5,10-Methylenetetrahydrofolate + 3-Methyl-2-oxobutanoic acid + H2O <=> Tetrahydrofolate + 2-Dehydropantoate (R01226, EC 2.1.2.11). Catalysed by 3-methyl-2-oxobutanoate hydroxymethyltransferase: panB (EZH22_16735).
3. 2-Dehydropantoate => (R)-Pantoate. (R)-Pantoate + NADP+ <=> 2-Dehydropantoate + NADPH + H+ (R02472, EC 1.1.1.169). Catalysed by 2-dehydropantoate 2-reductase: EZH22_03190, EZH22_25300.
4. New starting compound: L-Aspartate => beta-Alanine. L-Aspartate <=> beta-Alanine + CO2 (R00489, EC 4.1.1.11). Catalysed by aspartate 1-decarboxylase: EZH22_03335, EZH22_29250.
5. (R)-Pantoate + beta-Alanine => Pantothenate. ATP + (R)-Pantoate + beta-Alanine <=> AMP + Diphosphate + Pantothenate (R02473, EC 6.3.2.1). Catalysed by pantoate--beta-alanine ligase: EZH22_19845.

Coenzyme A biosynthesis, pantothenate => CoA (module M00120, complete in this genome):
1. Pantothenate => D-4'-Phosphopantothenate. ATP + Pantothenate <=> ADP + D-4'-Phosphopantothenate (R03018, EC 2.7.1.33). Catalysed by type I pantothenate kinase: EZH22_05360.
2. D-4'-Phosphopantothenate => (R)-4'-Phosphopantothenoyl-L-cysteine. CTP + D-4'-Phosphopantothenate + L-Cysteine <=> CMP + Diphosphate + (R)-4'-Phosphopantothenoyl-L-cysteine (R04231, EC 6.3.2.5). Catalysed by phosphopantothenoylcysteine decarboxylase / phosphopantothenate---cysteine ligase: coaBC (EZH22_04255).
3. (R)-4'-Phosphopantothenoyl-L-cysteine => Pantetheine 4'-phosphate. (R)-4'-Phosphopantothenoyl-L-cysteine <=> Pantetheine 4'-phosphate + CO2 (R03269, EC 4.1.1.36). Catalysed by phosphopantothenoylcysteine decarboxylase / phosphopantothenate---cysteine ligase: coaBC.
4. Pantetheine 4'-phosphate => Dephospho-CoA. ATP + Pantetheine 4'-phosphate <=> Diphosphate + Dephospho-CoA (R03035, EC 2.7.7.3). Catalysed by pantetheine-phosphate adenylyltransferase: coaD (EZH22_19030).
5. Dephospho-CoA => CoA. ATP + Dephospho-CoA <=> ADP + CoA (R00130, EC 2.7.1.24). Catalysed by dephospho-CoA kinase: EZH22_07710.

Molybdenum cofactor biosynthesis, GTP => molybdenum cofactor (module M00880, complete in this genome):
1. GTP => (8S)-3',8-Cyclo-7,8-dihydroguanosine 5'-triphosphate. GTP + S-Adenosyl-L-methionine + Reduced acceptor <=> (8S)-3',8-Cyclo-7,8-dihydroguanosine 5'-triphosphate + 5'-Deoxyadenosine + L-Methionine + Acceptor (R09394, EC 4.1.99.22). Catalysed by GTP 3',8-cyclase: moaA (EZH22_16350), moaA (EZH22_25660).
2. (8S)-3',8-Cyclo-7,8-dihydroguanosine 5'-triphosphate => Precursor Z. (8S)-3',8-Cyclo-7,8-dihydroguanosine 5'-triphosphate + H2O <=> Precursor Z + Diphosphate (R11372, EC 4.6.1.17). Catalysed by cyclic pyranopterin monophosphate synthase: moaC (EZH22_20770).
3. Precursor Z => Molybdopterin. Precursor Z + 2 Thiocarboxy-[sulfur-carrier protein] <=> Molybdopterin + 2 Sulfur-carrier protein (R09395, EC 2.8.1.12). Catalysed by molybdopterin synthase catalytic subunit: EZH22_03370.
4. Molybdopterin => Adenylated molybdopterin. ATP + Molybdopterin <=> Diphosphate + Adenylated molybdopterin (R09726, EC 2.7.7.75). Catalysed by molybdopterin adenylyltransferase: mog (EZH22_04420).
5. Adenylated molybdopterin => Molybdoenzyme molybdenum cofactor. Adenylated molybdopterin + Molybdate <=> Molybdoenzyme molybdenum cofactor + AMP + H2O (R09735, EC 2.10.1.1). Catalysed by molybdopterin molybdotransferase: EZH22_20775.

Adenine ribonucleotide biosynthesis, IMP => ADP,ATP (module M00049, complete in this genome):
1. IMP => N6-(1,2-Dicarboxyethyl)-AMP. GTP + IMP + L-Aspartate <=> GDP + Orthophosphate + N6-(1,2-Dicarboxyethyl)-AMP (R01135, EC 6.3.4.4). Catalysed by adenylosuccinate synthase: EZH22_07205.
2. N6-(1,2-Dicarboxyethyl)-AMP => AMP. N6-(1,2-Dicarboxyethyl)-AMP <=> Fumarate + AMP (R01083, EC 4.3.2.2). Catalysed by adenylosuccinate lyase: EZH22_19190.
3. AMP => ADP. ATP + AMP <=> 2 ADP (R00127, EC 2.7.4.3). Catalysed by adenylate kinase: EZH22_17950.
4. ADP => ATP. ATP + NDP <=> ADP + Nucleoside triphosphate (R00331, EC 2.7.4.6). Catalysed by nucleoside-diphosphate kinase: ndk.

Lipoic acid biosynthesis, plants and bacteria, octanoyl-ACP => dihydrolipoyl-E2/H (module M00881, complete in this genome):
1. Octanoyl-[acp] => [Lipoyl-carrier protein E2]-N6-octanoyl-L-lysine. Octanoyl-[acp] + Lipoyl-carrier protein E2 <=> [Lipoyl-carrier protein E2]-N6-octanoyl-L-lysine + Acyl-carrier protein (R12427, EC 2.3.1.181). Catalysed by lipoyl(octanoyl) transferase: lipB (EZH22_18845).
2. [Lipoyl-carrier protein E2]-N6-octanoyl-L-lysine => Enzyme N6-(dihydrolipoyl)lysine. [Lipoyl-carrier protein E2]-N6-octanoyl-L-lysine + [Fe-S] cluster scaffold protein carrying a [4Fe-4S]2+ cluster + 2 S-Adenosyl-L-methionine + 2 Reduced [2Fe-2S] ferredoxin + 8 H+ <=> Enzyme N6-(dihydrolipoyl)lysine + [Fe-S] cluster scaffold protein + 2 Hydrogen sulfide + 4 Fe2+ + 2 L-Methionine + 2 5'-Deoxyadenosine + 2 Oxidized [2Fe-2S] ferredoxin (R12423, EC 2.8.1.8). Catalysed by lipoyl synthase: lipA (EZH22_21970).
3. From the substrate of step 1: Octanoyl-[acp] => [Glycine cleavage system H]-N6-octanoyl-L-lysine. Octanoyl-[acp] + Glycine cleavage system H <=> [Glycine cleavage system H]-N6-octanoyl-L-lysine + Acyl-carrier protein (R12428, EC 2.3.1.181). Catalysed by lipoyl(octanoyl) transferase: lipB.
4. [Glycine cleavage system H]-N6-octanoyl-L-lysine => Dihydrolipoylprotein. [Glycine cleavage system H]-N6-octanoyl-L-lysine + [Fe-S] cluster scaffold protein carrying a [4Fe-4S]2+ cluster + 2 S-Adenosyl-L-methionine + 2 Reduced [2Fe-2S] ferredoxin + 8 H+ <=> Dihydrolipoylprotein + [Fe-S] cluster scaffold protein + 2 Hydrogen sulfide + 4 Fe2+ + 2 L-Methionine + 2 5'-Deoxyadenosine + 2 Oxidized [2Fe-2S] ferredoxin (R12424, EC 2.8.1.8). Catalysed by lipoyl synthase: lipA.

Glutathione biosynthesis, glutamate => glutathione (module M00118, complete in this genome):
1. L-Glutamate => gamma-L-Glutamyl-L-cysteine. ATP + L-Glutamate + L-Cysteine <=> ADP + Orthophosphate + gamma-L-Glutamyl-L-cysteine (R00894, EC 6.3.2.2). Catalysed by glutamate---cysteine ligase: EZH22_22750.
2. gamma-L-Glutamyl-L-cysteine => Glutathione. ATP + gamma-L-Glutamyl-L-cysteine + Glycine <=> ADP + Orthophosphate + Glutathione (R00497, EC 6.3.2.3). Catalysed by glutathione synthase: gshB (EZH22_06525).

Cobalamin biosynthesis, anaerobic, uroporphyrinogen III => sirohydrochlorin => cobyrinate a,c-diamide (module M00924, partly present):
1. Uroporphyrinogen III => Precorrin 2. 2 S-Adenosyl-L-methionine + Uroporphyrinogen III <=> 2 S-Adenosyl-L-homocysteine + Precorrin 2 (R03194, EC 2.1.1.107). Catalysed by uroporphyrin-III C-methyltransferase / precorrin-2 dehydrogenase / sirohydrochlorin ferrochelatase: cobA (EZH22_13725).
2. Precorrin 2 => Sirohydrochlorin. Precorrin 2 + NAD+ <=> Sirohydrochlorin + NADH + H+ (R03947, EC 1.3.1.76). Catalysed by uroporphyrin-III C-methyltransferase / precorrin-2 dehydrogenase / sirohydrochlorin ferrochelatase: cobA.
3. Sirohydrochlorin => Cobalt-sirohydrochlorin. Reaction R05807. No gene is listed for this step.
4. Cobalt-sirohydrochlorin => Cobalt-factor III. Cobalt-sirohydrochlorin + S-Adenosyl-L-methionine <=> Cobalt-factor III + S-Adenosyl-L-homocysteine (R05808, EC 2.1.1.151). Catalysed by precorrin-2/cobalt-factor-2 C20-methyltransferase: EZH22_26155.
5. Cobalt-factor III => Cobalt-precorrin 4. S-Adenosyl-L-methionine + Cobalt-factor III + Reduced acceptor <=> S-Adenosyl-L-homocysteine + Cobalt-precorrin 4 + Acceptor (R11580, EC 2.1.1.272). Catalysed by precorrin-3B C17-methyltransferase / cobalt-factor III methyltransferase: EZH22_26160.
6. Cobalt-precorrin 4 => Cobalt-precorrin 5A. Cobalt-precorrin 4 + S-Adenosyl-L-methionine <=> Cobalt-precorrin 5A + S-Adenosyl-L-homocysteine (R05810, EC 2.1.1.271). Catalysed by precorrin-4/cobalt-precorrin-4 C11-methyltransferase: cobM (EZH22_26180).
7. Cobalt-precorrin 5A => Cobalt-precorrin 5B. Reaction R07772. No gene is listed for this step.
8. Cobalt-precorrin 5B => Cobalt-precorrin 6. Cobalt-precorrin 5B + S-Adenosyl-L-methionine <=> Cobalt-precorrin 6 + S-Adenosyl-L-homocysteine (R07773, EC 2.1.1.195). Catalysed by cobalt-precorrin-5B (C1)-methyltransferase: EZH22_26185.
9. Cobalt-precorrin 6 => Cobalt-dihydro-precorrin 6. Cobalt-precorrin 6 + NADH + H+ <=> Cobalt-dihydro-precorrin 6 + NAD+ (R05812, EC 1.3.1.106). Catalysed by precorrin-6A/cobalt-precorrin-6A reductase: EZH22_26165.
10. Cobalt-dihydro-precorrin 6 => Cobalt-precorrin 7. Cobalt-dihydro-precorrin 6 + S-Adenosyl-L-methionine <=> Cobalt-precorrin 7 + S-Adenosyl-L-homocysteine + CO2 (R07774, EC 2.1.1.196). Catalysed by precorrin-6B C5,15-methyltransferase / cobalt-precorrin-6B C5,C15-methyltransferase: cbiE (EZH22_26170).
11. Cobalt-precorrin 7 => Cobalt-precorrin 8. Cobalt-precorrin 7 + S-Adenosyl-L-methionine <=> Cobalt-precorrin 8 + S-Adenosyl-L-homocysteine (R07775, EC 2.1.1.289). Catalysed by precorrin-6B C5,15-methyltransferase / cobalt-precorrin-6B C5,C15-methyltransferase: cbiE.
12. Cobalt-precorrin 8 <=> Cobyrinate (R05814, EC 5.4.99.60). Catalysed by precorrin-8X/cobalt-precorrin-8 methylmutase: EZH22_26150.
13. Cobyrinate => Cob(II)yrinate a,c diamide. Cobyrinate + 2 L-Glutamine + 2 ATP + 2 H2O <=> Cob(II)yrinate a,c diamide + 2 L-Glutamate + 2 ADP + 2 Orthophosphate (R05815, EC 6.3.5.11). Catalysed by cobyrinic acid a,c-diamide synthase: EZH22_26190.

Cobalamin biosynthesis, aerobic, uroporphyrinogen III => precorrin 2 => cobyrinate a,c-diamide (module M00925, partly present):
1. Uroporphyrinogen III => Precorrin 2. Reaction R03194 (cobA), as in step 1 of module M00924.
2. Precorrin 2 => Precorrin 3A. S-Adenosyl-L-methionine + Precorrin 2 <=> S-Adenosyl-L-homocysteine + Precorrin 3A + H+ (R03948, EC 2.1.1.130). Catalysed by precorrin-2/cobalt-factor-2 C20-methyltransferase: EZH22_26155.
3. Precorrin 3A => Precorrin 3B. Precorrin 3A + Oxygen + NADH + H+ <=> Precorrin 3B + NAD+ + H2O (R05217, EC 1.14.13.83). Catalysed by precorrin-3B synthase: cobG (EZH22_26145).
4. Precorrin 3B => Precorrin 4. S-Adenosyl-L-methionine + Precorrin 3B <=> S-Adenosyl-L-homocysteine + Precorrin 4 (R05180, EC 2.1.1.131). Catalysed by precorrin-3B C17-methyltransferase / cobalt-factor III methyltransferase: EZH22_26160.
5. Precorrin 4 => Precorrin 5. S-Adenosyl-L-methionine + Precorrin 4 <=> S-Adenosyl-L-homocysteine + Precorrin 5 (R05181, EC 2.1.1.133). Catalysed by precorrin-4/cobalt-precorrin-4 C11-methyltransferase: cobM.
6. Precorrin 5 => Precorrin 6X. Reaction R05219. No gene is listed for this step.
7. Precorrin 6X => Precorrin 6Y. Precorrin 6Y + NADP+ <=> Precorrin 6X + NADPH + H+ (R05150, EC 1.3.1.54). Catalysed by precorrin-6A/cobalt-precorrin-6A reductase: EZH22_26165.
8. Precorrin 6Y => Precorrin 8X. 2 S-Adenosyl-L-methionine + Precorrin 6Y <=> 2 S-Adenosyl-L-homocysteine + Precorrin 8X + CO2 (R05149, EC 2.1.1.132). Catalysed by precorrin-6B C5,15-methyltransferase / cobalt-precorrin-6B C5,C15-methyltransferase: cbiE.
9. Precorrin 8X <=> Hydrogenobyrinate (R05177, EC 5.4.99.61). Catalysed by precorrin-8X/cobalt-precorrin-8 methylmutase: EZH22_26150.
10. Hydrogenobyrinate => Hydrogenobyrinate a,c diamide. Hydrogenobyrinate + 2 L-Glutamine + 2 ATP + 2 H2O <=> Hydrogenobyrinate a,c diamide + 2 Orthophosphate + 2 L-Glutamate + 2 ADP (R05224, EC 6.3.5.9). Catalysed by cobyrinic acid a,c-diamide synthase: EZH22_26190.
11. Hydrogenobyrinate a,c diamide => Cob(II)yrinate a,c diamide. Hydrogenobyrinate a,c diamide + Cobalt ion + ATP + H2O <=> Cob(II)yrinate a,c diamide + Orthophosphate + ADP + H+ (R05227, EC 6.6.1.2). Catalysed by cobaltochelatase CobS: cobS (EZH22_07920); cobaltochelatase CobT: cobT (EZH22_07915).

Cobalamin biosynthesis, cobyrinate a,c-diamide => cobalamin (module M00122, partly present):
1. Cob(II)yrinate a,c diamide => Adenosyl cobyrinate a,c diamide. 2 ATP + 2 Cob(II)yrinate a,c diamide + [Reduced NADPH---hemoprotein reductase] <=> 2 Triphosphate + 2 Adenosyl cobyrinate a,c diamide + [Oxidized NADPH---hemoprotein reductase] (R12184, EC 2.5.1.17). Catalysed by cob(I)alamin adenosyltransferase: EZH22_07110; cob(I)alamin adenosyltransferase: cobO (EZH22_20540).
2. Adenosyl cobyrinate a,c diamide => Adenosyl cobyrinate hexaamide. Adenosyl cobyrinate a,c diamide + 4 L-Glutamine + 4 ATP + 4 H2O <=> Adenosyl cobyrinate hexaamide + 4 L-Glutamate + 4 Orthophosphate + 4 ADP (R05225, EC 6.3.5.10). Catalysed by adenosylcobyric acid synthase: EZH22_20545.
3. Adenosyl cobyrinate hexaamide => Adenosyl cobinamide. ATP + Adenosyl cobyrinate hexaamide + (R)-1-Aminopropan-2-ol <=> ADP + Orthophosphate + Adenosyl cobinamide (R07302, EC 6.3.1.10). Catalysed by adenosylcobinamide-phosphate synthase: cobD (EZH22_20550).
4. Adenosyl cobinamide => Adenosyl cobinamide phosphate. Adenosyl cobinamide + ATP <=> Adenosyl cobinamide phosphate + ADP (R05221, EC 2.7.1.156). Catalysed by adenosylcobinamide kinase / adenosylcobinamide-phosphate guanylyltransferase: cobU (EZH22_20535). Alternatively: Adenosyl cobinamide + GTP <=> Adenosyl cobinamide phosphate + GDP (R06558, EC 2.7.1.156). Catalysed by adenosylcobinamide kinase / adenosylcobinamide-phosphate guanylyltransferase: cobU.
* Alternative to steps 3-4: Adenosyl cobyrinate hexaamide => Adenosyl cobinamide phosphate. Adenosyl cobyrinate hexaamide + D-1-Aminopropan-2-ol O-phosphate + ATP <=> Adenosyl cobinamide phosphate + ADP + Orthophosphate (R06529, EC 6.3.1.10). Catalysed by adenosylcobinamide-phosphate synthase: cobD.
5. Adenosyl cobinamide phosphate => Adenosine-GDP-cobinamide. Adenosyl cobinamide phosphate + GTP <=> Adenosine-GDP-cobinamide + Diphosphate (R05222, EC 2.7.7.62). Catalysed by adenosylcobinamide kinase / adenosylcobinamide-phosphate guanylyltransferase: cobU.
6. New starting compound: Dimethylbenzimidazole => N1-(5-Phospho-alpha-D-ribosyl)-5,6-dimethylbenzimidazole. Nicotinate D-ribonucleotide + Dimethylbenzimidazole <=> Nicotinate + N1-(5-Phospho-alpha-D-ribosyl)-5,6-dimethylbenzimidazole + H+ (R04148, EC 2.4.2.21). Catalysed by nicotinate-nucleotide--dimethylbenzimidazole phosphoribosyltransferase: cobT (EZH22_03815).
7. N1-(5-Phospho-alpha-D-ribosyl)-5,6-dimethylbenzimidazole => alpha-Ribazole. Reaction R04594. No gene is listed for this step.
8. Adenosine-GDP-cobinamide + alpha-Ribazole => Cobamide coenzyme. Cobamide coenzyme + GMP <=> Adenosine-GDP-cobinamide + alpha-Ribazole (R05223, EC 2.7.8.26). Catalysed by adenosylcobinamide-GDP ribazoletransferase: cobS (EZH22_21310).

Riboflavin biosynthesis, plants and bacteria, GTP => riboflavin/FMN/FAD (module M00125, partly present):
1. GTP => 2,5-Diamino-6-(5-phospho-D-ribosylamino)pyrimidin-4(3H)-one. GTP + 4 H2O <=> Formate + 2,5-Diamino-6-(5-phospho-D-ribosylamino)pyrimidin-4(3H)-one + 2 Orthophosphate (R00425, EC 3.5.4.25). Catalysed by GTP cyclohydrolase II: ribA (EZH22_08250); 3,4-dihydroxy 2-butanone 4-phosphate synthase / GTP cyclohydrolase II: ribB (EZH22_19360).
2. 2,5-Diamino-6-(5-phospho-D-ribosylamino)pyrimidin-4(3H)-one => 5-Amino-6-(5'-phosphoribosylamino)uracil. 2,5-Diamino-6-(5-phospho-D-ribosylamino)pyrimidin-4(3H)-one + H2O <=> 5-Amino-6-(5'-phosphoribosylamino)uracil + Ammonia (R03459, EC 3.5.4.26). Catalysed by diaminohydroxyphosphoribosylaminopyrimidine deaminase / 5-amino-6-(5-phosphoribosylamino)uracil reductase: EZH22_08245, ribD (EZH22_20340).
3. 5-Amino-6-(5'-phosphoribosylamino)uracil => 5-Amino-6-(5'-phospho-D-ribitylamino)uracil. 5-Amino-6-(5'-phospho-D-ribitylamino)uracil + NADP+ <=> 5-Amino-6-(5'-phosphoribosylamino)uracil + NADPH + H+ (R03458, EC 1.1.1.193). Catalysed by diaminohydroxyphosphoribosylaminopyrimidine deaminase / 5-amino-6-(5-phosphoribosylamino)uracil reductase: EZH22_08245, ribD.
4. 5-Amino-6-(5'-phospho-D-ribitylamino)uracil => 5-Amino-6-(1-D-ribitylamino)uracil. Reaction R07280. No gene is listed for this step.
5. New starting compound: D-Ribulose 5-phosphate => L-3,4-Dihydroxybutan-2-one 4-phosphate. D-Ribulose 5-phosphate <=> L-3,4-Dihydroxybutan-2-one 4-phosphate + Formate (R07281, EC 4.1.99.12). Catalysed by 3,4-dihydroxy 2-butanone 4-phosphate synthase / GTP cyclohydrolase II: ribB.
6. 5-Amino-6-(1-D-ribitylamino)uracil + L-3,4-Dihydroxybutan-2-one 4-phosphate => 6,7-Dimethyl-8-(D-ribityl)lumazine. 5-Amino-6-(1-D-ribitylamino)uracil + L-3,4-Dihydroxybutan-2-one 4-phosphate <=> 6,7-Dimethyl-8-(D-ribityl)lumazine + 2 H2O + Orthophosphate (R04457, EC 2.5.1.78). Catalysed by 6,7-dimethyl-8-ribityllumazine synthase: EZH22_20350.
7. 6,7-Dimethyl-8-(D-ribityl)lumazine => Riboflavin. 2 6,7-Dimethyl-8-(D-ribityl)lumazine <=> Riboflavin + 5-Amino-6-(1-D-ribitylamino)uracil (R00066, EC 2.5.1.9). Catalysed by riboflavin synthase: EZH22_20345.
8. Riboflavin => FMN. ATP + Riboflavin <=> ADP + FMN (R00549, EC 2.7.1.26). Catalysed by riboflavin kinase / FMN adenylyltransferase: EZH22_07775, EZH22_30940.
9. FMN => FAD. ATP + FMN <=> Diphosphate + FAD (R00161, EC 2.7.7.2). Catalysed by riboflavin kinase / FMN adenylyltransferase: EZH22_07775, EZH22_30940.

Heme biosynthesis, plants and bacteria, glutamate => heme (module M00121, partly present):
1. L-Glutamate => L-Glutamyl-tRNA(Glu). tRNA(Glu) + L-Glutamate + ATP <=> L-Glutamyl-tRNA(Glu) + Diphosphate + AMP (R05578, EC 6.1.1.17). Catalysed by glutamyl-tRNA synthetase: EZH22_20795.
2. L-Glutamyl-tRNA(Glu) => (S)-4-Amino-5-oxopentanoate. Reaction R04109. No gene is listed for this step.
3. (S)-4-Amino-5-oxopentanoate => 5-Aminolevulinate. Reaction R02272. No gene is listed for this step.
4. 5-Aminolevulinate => Porphobilinogen. 2 5-Aminolevulinate <=> Porphobilinogen + 2 H2O (R00036, EC 4.2.1.24). Catalysed by porphobilinogen synthase: hemB (EZH22_20185).
5. Porphobilinogen => Hydroxymethylbilane. 4 Porphobilinogen + H2O <=> Hydroxymethylbilane + 4 Ammonia (R00084, EC 2.5.1.61). Catalysed by hydroxymethylbilane synthase: hemC (EZH22_26760).
6. Hydroxymethylbilane => Uroporphyrinogen III. Hydroxymethylbilane <=> Uroporphyrinogen III + H2O (R03165, EC 4.2.1.75). Catalysed by uroporphyrinogen-III synthase: EZH22_26755.
7. Uroporphyrinogen III => Coproporphyrinogen III. Uroporphyrinogen III <=> Coproporphyrinogen III + 4 CO2 (R03197, EC 4.1.1.37). Catalysed by uroporphyrinogen decarboxylase: EZH22_07690.
8. Coproporphyrinogen III => Protoporphyrinogen IX. Coproporphyrinogen III + 2 S-Adenosyl-L-methionine <=> Protoporphyrinogen IX + 2 CO2 + 2 L-Methionine + 2 5'-Deoxyadenosine (R06895, EC 1.3.98.3). Catalysed by oxygen-independent coproporphyrinogen III oxidase: hemN (EZH22_07245).
9. Protoporphyrinogen IX => Protoporphyrin. Protoporphyrinogen IX + 3 Acceptor <=> Protoporphyrin + 3 Reduced acceptor (R12605, EC 1.3.99.-). Catalysed by protoporphyrinogen IX oxidase: hemJ (EZH22_07685).
10. Protoporphyrin => Heme. Protoporphyrin + Fe2+ <=> Heme + 2 H+ (R00310, EC 4.98.1.1). Catalysed by protoporphyrin/coproporphyrin ferrochelatase: EZH22_10885.

Pimeloyl-ACP biosynthesis, BioC-BioH pathway, malonyl-ACP => pimeloyl-ACP (module M00572, partly present):
1. Malonyl-[acyl-carrier protein] => Malonyl-[acp] methyl ester. Reaction R09543. No gene is listed for this step.
2. Malonyl-[acp] methyl ester => 3-Ketoglutaryl-[acp] methyl ester. Malonyl-[acp] methyl ester + Malonyl-[acyl-carrier protein] <=> 3-Ketoglutaryl-[acp] methyl ester + CO2 + Acyl-carrier protein (R10115, EC 2.3.1.179, 2.3.1.41). Catalysed by 3-oxoacyl-[acyl-carrier-protein] synthase I: fabB (EZH22_04445); 3-oxoacyl-[acyl-carrier-protein] synthase II: fabF (EZH22_16810).
3. 3-Ketoglutaryl-[acp] methyl ester => 3-Hydroxyglutaryl-[acp] methyl ester. 3-Ketoglutaryl-[acp] methyl ester + NADPH + H+ <=> 3-Hydroxyglutaryl-[acp] methyl ester + NADP+ (R10116, EC 1.1.1.100). Catalysed by 3-oxoacyl-[acyl-carrier protein] reductase: EZH22_02845, EZH22_02850, EZH22_05075, EZH22_10310, EZH22_14315, EZH22_15210, EZH22_16535, EZH22_16690, EZH22_25740, fabG (EZH22_26575), EZH22_28050.
4. 3-Hydroxyglutaryl-[acp] methyl ester => Enoylglutaryl-[acp] methyl ester. 3-Hydroxyglutaryl-[acp] methyl ester <=> Enoylglutaryl-[acp] methyl ester + H2O (R10117, EC 4.2.1.59). Catalysed by 3-hydroxyacyl-[acyl-carrier-protein] dehydratase: EZH22_16550, fabZ (EZH22_18610).
5. Enoylglutaryl-[acp] methyl ester => Glutaryl-[acp] methyl ester. Enoylglutaryl-[acp] methyl ester + NADPH + H+ <=> Glutaryl-[acp] methyl ester + NADP+ (R10118, EC 1.3.1.10). Catalysed by enoyl-[acyl-carrier protein] reductase I: fabI (EZH22_04440), fabI (EZH22_15715), fabI (EZH22_19395).
